Biotin metabolism - Wolbachia endosymbiont of Ostrinia furnacalis
KEGG pathway wex00780
Organism: Wolbachia endosymbiont of Ostrinia furnacalis (Prokaryotes > Bacteria > Alphaproteobacteria > Wolbachia)
Projected from a reference pathway through KEGG orthologs, so not all of it need apply to this organism.
Class: Metabolism > Metabolism of cofactors and vitamins

## Pimeloyl-ACP biosynthesis, BioC-BioH pathway, malonyl-ACP => pimeloyl-ACP (module M00572, partly present)
1. Malonyl-[acyl-carrier protein] => Malonyl-[acp] methyl ester. Reaction R09543. No gene is listed for this step.
2. Malonyl-[acp] methyl ester => 3-Ketoglutaryl-[acp] methyl ester. Malonyl-[acp] methyl ester + Malonyl-[acyl-carrier protein] <=> 3-Ketoglutaryl-[acp] methyl ester + CO2 + Acyl-carrier protein (R10115, EC 2.3.1.179). Catalysed by 3-oxoacyl-[acyl-carrier-protein] synthase II: fabF (M1L25_001095).
3. 3-Ketoglutaryl-[acp] methyl ester => 3-Hydroxyglutaryl-[acp] methyl ester. 3-Ketoglutaryl-[acp] methyl ester + NADPH + H+ <=> 3-Hydroxyglutaryl-[acp] methyl ester + NADP+ (R10116, EC 1.1.1.100). Catalysed by 3-oxoacyl-[acyl-carrier protein] reductase: fabG (M1L25_000370).
4. 3-Hydroxyglutaryl-[acp] methyl ester => Enoylglutaryl-[acp] methyl ester. 3-Hydroxyglutaryl-[acp] methyl ester <=> Enoylglutaryl-[acp] methyl ester + H2O (R10117, EC 4.2.1.59). Catalysed by 3-hydroxyacyl-[acyl-carrier-protein] dehydratase: fabZ (M1L25_000134).
5. Enoylglutaryl-[acp] methyl ester => Glutaryl-[acp] methyl ester. Enoylglutaryl-[acp] methyl ester + NADPH + H+ <=> Glutaryl-[acp] methyl ester + NADP+ (R10118, EC 1.3.1.10). Catalysed by enoyl-[acyl-carrier protein] reductase I: M1L25_000520.
6. Glutaryl-[acp] methyl ester => 3-Ketopimeloyl-[acp] methyl ester. Glutaryl-[acp] methyl ester + Malonyl-[acyl-carrier protein] <=> 3-Ketopimeloyl-[acp] methyl ester + CO2 + Acyl-carrier protein (R10119, EC 2.3.1.179). Catalysed by 3-oxoacyl-[acyl-carrier-protein] synthase II: fabF.
7. 3-Ketopimeloyl-[acp] methyl ester => 3-Hydroxypimeloyl-[acp] methyl ester. 3-Ketopimeloyl-[acp] methyl ester + NADPH + H+ <=> 3-Hydroxypimeloyl-[acp] methyl ester + NADP+ (R10120, EC 1.1.1.100). Catalysed by 3-oxoacyl-[acyl-carrier protein] reductase: fabG.
8. 3-Hydroxypimeloyl-[acp] methyl ester => Enoylpimeloyl-[acp] methyl ester. 3-Hydroxypimeloyl-[acp] methyl ester <=> Enoylpimeloyl-[acp] methyl ester + H2O (R10121, EC 4.2.1.59). Catalysed by 3-hydroxyacyl-[acyl-carrier-protein] dehydratase: fabZ.
9. Enoylpimeloyl-[acp] methyl ester => Pimeloyl-[acyl-carrier protein] methyl ester. Enoylpimeloyl-[acp] methyl ester + NADPH + H+ <=> Pimeloyl-[acyl-carrier protein] methyl ester + NADP+ (R10122, EC 1.3.1.10). Catalysed by enoyl-[acyl-carrier protein] reductase I: M1L25_000520.
10. Pimeloyl-[acyl-carrier protein] methyl ester => Pimeloyl-[acyl-carrier protein]. Reaction R09725. No gene is listed for this step.

## Further reactions
Biotin => Biotinyl-5'-AMP. ATP + Biotin <=> Diphosphate + Biotinyl-5'-AMP (R01074, EC 6.3.4.15). Catalysed by BirA family transcriptional regulator, biotin operon repressor / biotin---[acetyl-CoA-carboxylase] ligase: M1L25_000846.
Biotinyl-5'-AMP => Holo-[carboxylase]. Biotinyl-5'-AMP + Apo-[carboxylase] <=> AMP + Holo-[carboxylase] (R05145, EC 6.3.4.15). Catalysed by BirA family transcriptional regulator, biotin operon repressor / biotin---[acetyl-CoA-carboxylase] ligase: M1L25_000846.
